Path2Models BMID000000140738: Arginine and proline metabolism
Organism: Yersinia pestis A1122
42 reactions and 32 genes.
The model assigns no subsystems; reactions are grouped by the KEGG pathway of their KEGG reaction, so a group may be only a fragment of its pathway. Arrows are two-way because the pipeline did not curate directions.

1. Urea amidohydrolase, EC 3.5.1.5
   2 H(+) + urea + H2O <=> CO(2) + 2 NH4(+)  (intracellular)
   Genes: A1122_12755 or A1122_12760 or A1122_12765
   KEGG R00131

2. S-adenosyl-L-methionine carboxy-lyase [(5-deoxy-5-adenosyl)(3-aminopropyl)methylsulfonium-forming], EC 4.1.1.50
   H(+) + S-adenosyl-L-methionine <=> CO(2) + S-adenosylmethioninaminium  (intracellular)
   Genes: A1122_08845
   KEGG R00178

3. S-adenosylmethioninamine:putrescine 3-aminopropyltransferase, EC 2.5.1.16
   H(+) + spermidine(3+) + 5'-S-methyl-5'-thioadenosine <=> putrescine + S-adenosylmethioninaminium  (intracellular)
   Genes: A1122_08850
   KEGG R01920

4. S-adenosylmethioninamine:spermidine 3-aminopropyltransferase, EC 2.5.1.16, 2.5.1.22
   H(+) + 5'-S-methyl-5'-thioadenosine + spermine(4+) <=> spermidine(3+) + S-adenosylmethioninaminium  (intracellular)
   Genes: A1122_08850
   KEGG R02869

5. N-Carbamoylputrescine amidohydrolase, EC 3.5.1.53
   2 H(+) + N-carbamoylputrescinium(1+) + H2O <=> putrescine + CO(2) + NH4(+)  (intracellular)
   Genes: A1122_00315
   KEGG R01152

6. L-arginine carboxy-lyase (agmatine-forming), EC 4.1.1.19
   H(+) + L-argininium(1+) <=> CO(2) + agmatinium(2+)  (intracellular)
   Genes: A1122_00355 or A1122_19900
   KEGG R00566

7. Agmatine iminohydrolase, EC 3.5.3.12
   H2O + agmatinium(2+) <=> N-carbamoylputrescinium(1+) + NH4(+)  (intracellular)
   Genes: A1122_00310
   KEGG R01416

8. L-Glutamate:NADP+ oxidoreductase (deaminating), EC 1.4.1.13, 1.4.1.2, 1.4.1.3, 1.4.1.4
   H2O + NADP(+) + L-glutamate <=> H(+) + NH4(+) + 2-oxoglutarate + NADPH  (intracellular)
   Genes: A1122_05960 or A1122_08105 or A1122_08110
   KEGG R00248

9. N2-Acetyl-L-ornithine:2-oxoglutarate aminotransferase, EC 2.6.1.11
   2-oxoglutarate + N(2)-acetyl-L-ornithine zwitterion <=> 2-acetamido-5-oxopentanoate + L-glutamate  (intracellular)
   Genes: A1122_04285
   KEGG R02283

10. N-acetyl-L-glutamate-5-semialdehyde:NADP+ 5-oxidoreductase (phosphrylating), EC 1.2.1.38
   H(+) + N-acetyl-L-gamma-glutamyl phosphate(3-) + NADPH <=> 2-acetamido-5-oxopentanoate + NADP(+) + phosphate  (intracellular)
   Genes: A1122_06180
   KEGG R03443

11. (S)-1-pyrroline-5-carboxylate:NADP+ oxidoreductase, EC 1.5.1.12
   2 H2O + (S)-1-pyrroline-5-carboxylate + NADP(+) <=> H(+) + NADPH + L-glutamate  (intracellular)
   Genes: A1122_16600
   KEGG R00708

12. L-Glutamate:ammonia ligase (ADP-forming), EC 6.3.1.2
   H(+) + L-glutamine zwitterion + ADP + phosphate <=> NH4(+) + ATP + L-glutamate  (intracellular)
   Genes: A1122_05030 or A1122_00255
   KEGG R00253

13. L-Glutamine amidohydrolase, EC 1.4.1.13, 1.4.7.1, 3.5.1.2, 3.5.1.38, 4.3.3.6, 6.3.5.4, 6.3.5.5
   H2O + L-glutamine zwitterion <=> NH4(+) + L-glutamate  (intracellular)
   Genes: A1122_00255 or A1122_05030
   KEGG R00256

14. (S)-1-pyrroline-5-carboxylate:NAD+ oxidoreductase, EC 1.5.1.-, 1.5.1.12
   2 H2O + (S)-1-pyrroline-5-carboxylate + NAD(+) <=> H(+) + NADH(2-) + L-glutamate  (intracellular)
   Genes: A1122_16600
   KEGG R00707

15. acetyl-CoA:L-glutamate N-acetyltransferase, EC 2.1.4.1, 2.3.1.1
   H(+) + CoA + N-acetyl-L-glutamate(2-) <=> acetyl-CoA(4-) + L-glutamate  (intracellular)
   Genes: A1122_20910
   KEGG R00259

16. acetyl-CoA:putrescine N-acetyltransferase, EC 2.3.1.57
   H(+) + N-acetylputrescinium + CoA <=> putrescine + acetyl-CoA(4-)  (intracellular)
   Genes: A1122_11435
   KEGG R01154

17. L-ornithine carboxy-lyase (putrescine-forming), EC 4.1.1.17
   H(+) + L-ornithinium(1+) <=> putrescine + CO(2)  (intracellular)
   Genes: A1122_00195
   KEGG R00670

18. N-Acetylputrescine acetylhydrolase, EC 3.5.1.62
   putrescine + acetate <=> N-acetylputrescinium + H2O  (intracellular)
   Genes: A1122_11435
   KEGG R01156

19. L-Glutamate 5-semialdehyde:NAD+ oxidoreductase, EC 1.5.1.12
   H2O + L-glutamic 5-semialdehyde zwitterion + NAD(+) <=> 2 H(+) + NADH(2-) + L-glutamate  (intracellular)
   Genes: A1122_16600
   KEGG R00245

20. ATP:L-glutamate 5-phosphotransferase, EC 2.7.2.11
   ATP + L-glutamate <=> L-gamma-glutamyl phosphate(2-) + ADP  (intracellular)
   Genes: A1122_09870
   KEGG R00239

21. L-glutamate-5-semialdehyde:NADP+ 5-oxidoreductase (phosphorylating), EC 1.2.1.41
   H(+) + L-gamma-glutamyl phosphate(2-) + NADPH <=> L-glutamic 5-semialdehyde zwitterion + NADP(+) + phosphate  (intracellular)
   Genes: A1122_09875
   KEGG R03313

22. L-Proline:NADP+ 5-oxidoreductase, EC 1.5.1.2
   2 H(+) + (S)-1-pyrroline-5-carboxylate + NADPH <=> L-proline + NADP(+)  (intracellular)
   Genes: A1122_00295 or A1122_16600
   KEGG R01251

23. trans-4-Hydroxy-L-proline:NADP+ 5-oxidoreductase, EC 1.5.1.12, 1.5.1.2
   H(+) + H(+) + NADPH + 1-pyrroline-3-hydroxy-5-carboxylate <=> NADP(+) + trans-4-hydroxy-L-proline zwitterion  (intracellular)
   Genes: A1122_00295
   KEGG R03293

24. trans-4-Hydroxy-L-proline:NAD+ 5-oxidoreductase, EC 1.5.1.12, 1.5.1.2
   H(+) + H(+) + NADH(2-) + 1-pyrroline-3-hydroxy-5-carboxylate <=> NAD(+) + trans-4-hydroxy-L-proline zwitterion  (intracellular)
   Genes: A1122_00295
   KEGG R03291

25. trans-4-Hydroxy-L-proline:(acceptor) oxidoreductase, EC 1.5.-.-, 1.5.1.12, 1.5.99.8
   H(+) + FADH2 + 1-pyrroline-3-hydroxy-5-carboxylate <=> trans-4-hydroxy-L-proline zwitterion + FAD  (intracellular)
   Genes: A1122_00295
   KEGG R03295

26. L-Proline:NAD+ 5-oxidoreductase, EC 1.5.1.2, 1.5.99.8
   H(+) + H(+) + NADH(2-) + (S)-1-pyrroline-5-carboxylate <=> L-proline + NAD(+)  (intracellular)
   Genes: A1122_00295 or A1122_16600
   KEGG R01248

27. L-1-Pyrroline-3-hydroxy-5-carboxylate:NAD+ oxidoreductase, EC 1.5.1.-, 1.5.1.12
   2 H2O + NAD(+) + 1-pyrroline-3-hydroxy-5-carboxylate <=> H(+) + NADH(2-) + 4-hydroxy-L-glutamate(1-)  (intracellular)
   Genes: A1122_16600
   KEGG R04444

28. L-1-Pyrroline-3-hydroxy-5-carboxylate:NADP+ oxidoreductase, EC 1.5.1.12
   2 H2O + NADP(+) + 1-pyrroline-3-hydroxy-5-carboxylate <=> H(+) + 4-hydroxy-L-glutamate(1-) + NADPH  (intracellular)
   Genes: A1122_16600
   KEGG R04445

29. L-erythro-4-Hydroxyglutamate:NAD+ oxidoreductase, EC 1.5.1.12, 1.5.99.8
   H2O + L-4-hydroxyglutamate semialdehyde + NAD(+) <=> 2 H(+) + NADH(2-) + 4-hydroxy-L-glutamate(1-)  (intracellular)
   Genes: A1122_16600
   KEGG R05051

30. L-glutamate:NAD+ oxidoreductase (deaminating), EC 1.4.1.2, 1.4.1.3, 1.4.1.4
   H2O + NAD(+) + L-glutamate <=> H(+) + NADH(2-) + NH4(+) + 2-oxoglutarate  (intracellular)
   Genes: A1122_05960 or A1122_08105 or A1122_08110
   KEGG R00243

31. L-ornithine ammonia-lyase (cyclizing; L-proline-forming), EC 4.3.1.12
   L-ornithinium(1+) <=> L-proline + NH4(+)  (intracellular)
   Genes: A1122_05370
   KEGG R00671

32. Creatinine iminohydrolase, EC 3.5.4.1, 3.5.4.21
   H(+) + creatinine + H2O <=> NH4(+) + N-methylhydantoin  (intracellular)
   Genes: A1122_04335
   KEGG R02922

33. L-proline:(acceptor) oxidoreductase, EC 1.5.99.8
   H(+) + AH2 + (S)-1-pyrroline-5-carboxylate <=> L-proline + an oxidized electron acceptor  (intracellular)
   Genes: A1122_16600 or A1122_00295
   KEGG R01253

34. R00135, EC 3.4.11.5
   H2O + a peptide <=> L-proline + a peptide  (intracellular)
   Genes: A1122_16955
   KEGG R00135

35. N2-Acetyl-L-ornithine:L-glutamate N-acetyltransferase, EC 2.3.1.35
   L-ornithinium(1+) + N-acetyl-L-glutamate(2-) <=> N(2)-acetyl-L-ornithine zwitterion + L-glutamate  (intracellular)
   Genes: A1122_06175
   KEGG R02282

36. N2-Acetyl-L-ornithine amidohydrolase, EC 3.5.1.14, 3.5.1.16
   H2O + N(2)-acetyl-L-ornithine zwitterion <=> L-ornithinium(1+) + acetate  (intracellular)
   Genes: A1122_06175
   KEGG R00669

37. Carbamoyl-phosphate:L-ornithine carbamoyltransferase, EC 2.1.3.3
   H(+) + L-citrulline zwitterion + phosphate <=> L-ornithinium(1+) + carbamoyl phosphate(2-)  (intracellular)
   Genes: A1122_08675
   KEGG R01398

38. N-acetyl-L-citrulline amidohydrolase, EC 3.5.1.16, 3.5.1.-
   H2O + N-acetyl-L-citrullinate <=> L-citrulline zwitterion + acetate  (intracellular)
   Genes: A1122_06175
   KEGG R09107

39. L-Citrulline:L-aspartate ligase (AMP-forming), EC 6.3.4.5
   H(+) + diphosphate(3-) + AMP + (N(omega)-L-arginino)succinate(1-) <=> L-citrulline zwitterion + ATP + L-aspartate(1-)  (intracellular)
   Genes: A1122_18045
   KEGG R01954

40. 2-(Nomega-L-arginino)succinate arginine-lyase (fumarate-forming), EC 4.3.2.1
   L-argininium(1+) + fumarate(2-) <=> (N(omega)-L-arginino)succinate(1-)  (intracellular)
   Genes: A1122_06190
   KEGG R01086

41. ATP:N-acetyl-L-glutamate 5-phosphotransferase, EC 2.7.2.8
   ATP + N-acetyl-L-glutamate(2-) <=> N-acetyl-L-gamma-glutamyl phosphate(3-) + ADP  (intracellular)
   Genes: A1122_06185
   KEGG R02649

42. D-4-Hydroxy-2-oxoglutarate glyoxylate-lyase, EC 4.1.1.3, 4.1.2.14, 4.1.3.16
   pyruvate + glyoxylate <=> D-4-hydroxy-2-oxoglutarate  (intracellular)
   Genes: A1122_15815
   KEGG R00471